Tyrosine metabolism in Yarrowia lipolytica
Subsystem of Genome-scale model of Yarrowia lipolytica W29 (yhong075-sketch/iyali26_gem), a genome-scale metabolic model of Yarrowia lipolytica. It holds 7 reactions and 10 genes.

reaction | equation | compartment | EC | gene rule | PMID
4-(2-Aminoethyl)-1,2-benzenediol:oxygen oxidoreductase(deaminating)(flavin-containing) | H2O + oxygen + Dopamine => ammonium + hydrogen peroxide + 3,4-Dihydroxyphenylacetaldehyde + H+_p+1 | cytoplasm | 1.4.3.- | YALI1_C25512g or YALI1_C31510g | -
3,4-Dihydroxyphenylacetaldehyde:NAD+ oxidoreductase | H2O + NAD + 3,4-Dihydroxyphenylacetaldehyde => H+_p+1 + NADH + 3,4-Dihydroxyphenylacetate | cytoplasm | 1.2.1.3, 1.2.1.5, 1.2.1.29, 1.2.1.39 | YALI1_D10197g or YALI1_F06858g | -
S-Adenosyl-L-methionine:catechol O-methyltransferase | S-adenosyl-L-methionine + 3,4-Dihydroxyphenylacetate => S-adenosyl-L-homocysteine + Homovanillate + H+_p+1 | cytoplasm | 2.1.1.6 | YALI1_B04589g | -
S-Adenosyl-L-methionine:catechol O-methyltransferase | S-adenosyl-L-methionine + 3,4-dihydroxyphenylethyleneglycol => S-adenosyl-L-homocysteine + 3-methoxy-4-hydroxyphenylethyleneglycol | cytoplasm | 2.1.1.6 | YALI1_B04589g | -
3,4-dihydroxyphenylethyleneglycol:NAD+ oxidoreductase | NAD + 3,4-dihydroxyphenylethyleneglycol => H+_p+1 + NADH + 3,4-dihydroxymandelaldehyde | cytoplasm | 1.1.1.1, 1.1.1.284 | COBRAProtein119 or YALI1_A16292g or YALI1_D33961g or COBRAProtein123 or YALI1_F13170g | -
3,4-Dihydroxymandelaldehyde:NAD+ oxidoreductase | H2O + NAD + 3,4-dihydroxymandelaldehyde => H+_p+1 + NADH + 3,4-dihydroxymandelate | cytoplasm | 1.2.1.3, 1.2.1.5 | YALI1_D10197g or YALI1_F06858g | -
S-Adenosyl-L-methionine:catechol O-methyltransferase | S-adenosyl-L-methionine + 3,4-dihydroxymandelate => S-adenosyl-L-homocysteine + 3-methoxy-4-hydroxymandelate | cytoplasm | 2.1.1.6 | YALI1_B04589g | -